Alcanivorax-pacificus (paromita98/RECONSTRUCTION-OF-GENOME-SCALE-METABOLIC-MODEL): glucosinolate biosynthesis from trihomomethionine
Organism: Isoalcanivorax pacificus
7 reactions and 2 genes.

1. L-Cysteine hydrogen-sulfide-lyase (deaminating; pyruvate-forming), EC 4.4.1.1, 4.2.1.15
   H2O + L-Cysteine → H+ + NH3 + Pyruvate + H2S  (cytosol)
   Genes: NZ_CP004387_1_1842771_1843877 or NZ_CP004387_1_3872902_3871640

2. L-Cystine L-Cysteine-lyase (deaminating), EC 4.4.1.1, 4.2.1.15
   H2O + L-Cystine ⇌ NH3 + Pyruvate + Thiocysteine  (cytosol)
   Genes: NZ_CP004387_1_1842771_1843877 or NZ_CP004387_1_3872902_3871640

3. Cystathionine L-homocysteine-lyase (deaminating), EC 4.4.1.13, 4.4.1.6, 4.4.1.8
   H2O + Cystathionine → NH3 + Pyruvate + Homocysteine  (cytosol)

4. Selenocystathionine L-homocysteine-lyase (deaminating), EC 4.4.1.13, 4.4.1.6, 4.4.1.8
   H2O + Selenocystathionine → NH3 + Pyruvate + Selenohomocysteine  (cytosol)

5. S-Alkyl-L-cysteine alkylthiol-lyase (deaminating), EC 4.4.1.13, 4.4.1.6, 4.4.1.8
   H2O + H+ + S-Alkyl-L-cysteine → NH3 + Pyruvate + Alkyl thiol  (cytosol)

6. RS-CH2-CH(NH3+)COO- thiol-lyase (deaminating), EC 4.4.1.13, 4.4.1.6, 4.4.1.8
   H2O + H+ + S-Aryl-L-cysteine → NH3 + Pyruvate + RSH  (cytosol)

7. L-cystathionine L-homocysteine-lyase (deaminating; pyruvate-forming), EC 4.4.1.13, 4.4.1.6, 4.4.1.8
   H2O + (2R)-2-azaniumyl-4-{[(2R)-2-azaniumyl-2-carboxylatoethyl]sulfanyl}butanoate → NH3 + Pyruvate + Homocysteine  (cytosol)

Genes: NZ_CP004387_1_1842771_1843877, NZ_CP004387_1_3872902_3871640